One subsystem of Pseudomonas_aeruginosa_UCBPP-PA14_SEED_model (liaochen1988/Source_code_for_Pseudomonas_Metabolomics_Paper), a genome-scale metabolic model of Pseudomonas aeruginosa: 8 reactions and 4 genes.
The model file names no subsystems; reactions are grouped by the subsystem or pathway that their identifiers have in BiGG, VMH, KEGG or MetaCyc, so a group may be only a fragment of its pathway.

1. rxn03012, EC 3.5.99.-
   L-2-Amino-6-oxopimelate => H2O + H+ + tetrahydrodipicolinate  (cytosol_0)
   Genes: unknown gene

2. Succinyl CoA 2 3 4 5 tetrahydropyridine 2 6 dicarboxylate N succinyltransferase, EC 2.3.1.117
   CoA + N-Succinyl-L-2-amino-6-oxopimelate => H2O + Succinyl-CoA + tetrahydrodipicolinate  (cytosol_0)
   Genes: fig|287.6656.peg.1393 or fig|287.6656.peg.1393

3. N-Succinyl-LL-2,6-diaminoheptanedioate amidohydrolase, EC 3.5.1.18
   H2O + N-Succinyl-L-2,6-diaminopimelate <=> Succinate + LL-2,6-Diaminopimelate  (cytosol_0)
   Genes: fig|287.6656.peg.4126

4. LL-2,6-Diaminoheptanedioate 2-epimerase, EC 5.1.1.7
   LL-2,6-Diaminopimelate <=> meso-2,6-Diaminopimelate  (cytosol_0)
   Genes: fig|287.6656.peg.5827

5. meso 2 6 diaminoheptanedioate carboxy lyase L lysine forming, EC 4.1.1.20
   H+ + meso-2,6-Diaminopimelate <=> CO2 + L-Lysine  (cytosol_0)
   Genes: fig|287.6656.peg.5826

6. UDP N acetylmuramoyl L alanyl D glutamate L meso 2 6 diaminoheptanedioate gamma ligase ADP forming, EC 6.3.2.13
   UDP-N-acetylmuramoyl-L-alanyl-D-glutamate + ATP + meso-2,6-Diaminopimelate => UDP-N-acetylmuramoyl-L-alanyl-D-gamma-glutamyl-meso-2-6-diaminopimelate + ADP + Phosphate + H+  (cytosol_0)
   Genes: unknown gene

7. UDP N acetylmuramoyl L alanyl D glutamyl meso 2 6 diaminoheptanedioate D alanyl D alanine ligaseADP forming, EC 6.3.2.10, 6.3.2.15
   Ala-Ala + UDP-N-acetylmuramoyl-L-alanyl-D-gamma-glutamyl-meso-2-6-diaminopimelate + ATP => H+ + Phosphate + ADP + UDP-N-acetylmuramoyl-L-alanyl-D-glutamyl-6-carboxy-L-lysyl-D-alanyl- D-alanine  (cytosol_0)
   Genes: unknown gene

8. L-2-Aminoadipate:2-oxoglutarate aminotransferase, EC 2.6.1.39
   L-Glutamate + 2-Oxoadipate => 2-Oxoglutarate + L-2-Aminoadipate  (cytosol_0)
   Genes: unknown gene

Genes: fig|287.6656.peg.5827, fig|287.6656.peg.5826, fig|287.6656.peg.1393, fig|287.6656.peg.4126

Subsystem: Lysine biosynthesis